Phenylalanine metabolism in Sphingobacterium sp. (strain 21)
Subsystem of Path2Models BMID000000141825, a genome-scale metabolic model of Sphingobacterium sp. (strain 21). It holds 17 reactions and 17 genes.
The model assigns no subsystems; reactions are grouped by the KEGG pathway of their KEGG reaction, so a group may be only a fragment of its pathway. Arrows are two-way because the pipeline did not curate directions.

- 2-oxoglutarate + L-phenylalanine <=> keto-phenylpyruvate + L-glutamate in the intracellular. L-Phenylalanine:2-oxoglutarate aminotransferase (EC 2.6.1.1, 2.6.1.24, 2.6.1.42, 2.6.1.5, 2.6.1.57, 2.6.1.58, 2.6.1.60, 2.6.1.7, 2.6.1.9), encoded by Sph21_5144 or Sph21_3216 or Sph21_3987 or MetaCyc_GH04_3262_MONOMER or MetaCyc_GH04_4041_MONOMER.
- H2O + D-phenylalanine zwitterion + an oxidized electron acceptor <=> NH4(+) + keto-phenylpyruvate + AH2 in the intracellular. D-phenylalanine:acceptor oxidoreductase (deaminating) (EC 1.4.99.1), encoded by Sph21_0987.
- H2O + NAD(+) + L-phenylalanine <=> H(+) + NADH(2-) + NH4(+) + keto-phenylpyruvate in the intracellular. L-phenylalanine:NAD+ oxidoreductase (deaminating) (EC 1.4.1.20, 1.4.1.9), encoded by Sph21_3216 or Sph21_3987 or Sph21_5144.
- H(+) + NADH(2-) + 3-oxoadipyl-CoA(5-) <=> 3-hydroxyadipyl-CoA + NAD(+) in the intracellular. (S)-3-hydroxyacyl-CoA:NAD+ oxidoreductase (EC 1.1.1.157, 1.1.1.35), encoded by Sph21_3111.
- H(+) + NADH(2-) + acetyl-CoA(4-) <=> CoA + acetaldehyde + NAD(+) in the intracellular. acetaldehyde:NAD+ oxidoreductase (CoA-acetylating) (EC 1.2.1.10), encoded by MetaCyc_GH04_677_MONOMER.
- H(+) + NADH(2-) + phenylacetaldehyde <=> 2-phenylethanol + NAD(+) in the intracellular. Phenylethylalcohol:NAD+ oxidoreductase (EC 1.1.1.1, 1.1.1.90), encoded by MetaCyc_GH04_1239_MONOMER or MetaCyc_GH04_679_MONOMER or MetaCyc_GH04_998_MONOMER.
- H2O + dioxygen + L-phenylalanine <=> NH4(+) + keto-phenylpyruvate + hydrogen peroxide in the intracellular. L-Phenylalanine:oxygen oxidoreductase (deaminating) (EC 1.4.3.2), encoded by Sph21_3216 or Sph21_3987 or Sph21_5144.
- pyruvate + L-phenylalanine <=> keto-phenylpyruvate + L-alanine zwitterion in the intracellular. L-phenylalanine:pyruvate aminotransferase (EC 2.6.1.58), encoded by Sph21_3216 or Sph21_3987 or Sph21_5144.
- CoA + 3-oxoadipyl-CoA(5-) <=> acetyl-CoA(4-) + succinyl-CoA(5-) in the intracellular. Succinyl-CoA:acetyl-CoA C-acyltransferase (EC 2.3.1.-, 2.3.1.16, 2.3.1.174), encoded by Sph21_0020.
- H(+) + S-adenosyl-L-homocysteine + feruloyl-CoA <=> S-adenosyl-L-methionine + caffeoyl-CoA in the intracellular. S-Adenosyl-L-methionine:caffeoyl-CoA 3-O-methyltransferase (EC 2.1.1.104), encoded by MetaCyc_GH04_780_MONOMER.
- H2O + ATP + L-phenylalanine <=> H(+) + diphosphate(3-) + AMP + D-phenylalanine zwitterion in the intracellular. L-Phenylalanine racemase (ATP-hydrolysing) (EC 5.1.1.11), encoded by MetaCyc_GH04_4772_MONOMER.
- diphosphate(3-) + AMP + phenylacetyl-CoA(4-) <=> CoA + ATP + phenylacetate in the intracellular. Phenylacetate:CoA ligase (EC 6.2.1.-, 6.2.1.30), no gene assigned.
- H2O + oxepin-CoA <=> 3-oxo-5,6-dehydrosuberyl-CoA semialdehyde in the intracellular. 2-oxepin-2(3H)-ylideneacetyl-CoA hydrolyase (EC 3.7.1.16), no gene assigned.
- H2O + 3-oxo-5,6-dehydrosuberyl-CoA semialdehyde + NADP(+) <=> 2 H(+) + 3-oxo-5,6-dehydrosuberyl-CoA + NADPH in the intracellular. 3-oxo-5,6-dehydrosuberyl-CoA semialdehyde:NADP+ oxidoreductase (EC 1.17.1.7), no gene assigned.
- oxepin-CoA <=> 2-(1,2-epoxy-1,2-dihydrophenyl)acetyl-CoA in the intracellular. 2-(1,2-epoxy-1,2-dihydrophenyl)acetyl-CoA isomerase (EC 5.3.3.18), encoded by MetaCyc_GH04_773_MONOMER.
- H2O + 2-(1,2-epoxy-1,2-dihydrophenyl)acetyl-CoA + NADP(+) <=> H(+) + dioxygen + phenylacetyl-CoA(4-) + NADPH in the intracellular. phenylacetyl-CoA:oxygen oxidoreductase (1,2-epoxidizing) (EC 1.14.13.149), encoded by Sph21_4119.
- dioxygen + L-phenylalanine <=> CO(2) + 2-phenylacetamide in the intracellular. L-Phenylalanine:oxygen 2-oxidoreductase (decarboxylating) (EC 1.11.1.21, 1.11.1.7), encoded by Sph21_2594.